Metabolic pathways - Varibaculum cambriense (part 2 of 4)
KEGG pathway vcb01100
Organism: Varibaculum cambriense (Prokaryotes > Bacteria > Actinomycetota > Varibaculum)
Projected from a reference pathway through KEGG orthologs, so not all of it need apply to this organism.

## Gluconeogenesis, oxaloacetate => fructose-6P (module M00003, partly present)
(7) Glycerone phosphate + D-Glyceraldehyde 3-phosphate <=> D-Fructose 1,6-bisphosphate. D-Fructose 1,6-bisphosphate <=> Glycerone phosphate + D-Glyceraldehyde 3-phosphate (R01068, EC 4.1.2.13). Catalysed by fructose-bisphosphate aldolase, class II: fbaA (CYK25_002185).
(8) D-Fructose 1,6-bisphosphate <=> D-Fructose 6-phosphate. Reaction R00762. No gene is listed for this step.

## Lysine biosynthesis, succinyl-DAP pathway, aspartate => lysine (module M00016, partly present)
(1) L-Aspartate <=> 4-Phospho-L-aspartate. Reaction R00480 (CYK25_007770), as in step 1 of module M00526.
(2) 4-Phospho-L-aspartate <=> L-Aspartate 4-semialdehyde. Reaction R02291 (CYK25_007765), as in step 2 of module M00526.
(3) L-Aspartate 4-semialdehyde <=> (2S,4S)-4-Hydroxy-2,3,4,5-tetrahydrodipicolinate. Reaction R10147 (dapA), as in step 3 of module M00526.
(4) (2S,4S)-4-Hydroxy-2,3,4,5-tetrahydrodipicolinate <=> 2,3,4,5-Tetrahydrodipicolinate. Reaction R04198 (dapB), as in step 4 of module M00526. Alternatively: Reaction R04199 (dapB), as in step 4 of module M00526.
(5) 2,3,4,5-Tetrahydrodipicolinate <=> N-Succinyl-2-L-amino-6-oxoheptanedioate. Succinyl-CoA + 2,3,4,5-Tetrahydrodipicolinate + H2O <=> CoA + N-Succinyl-2-L-amino-6-oxoheptanedioate (R04365, EC 2.3.1.117). Catalysed by 2,3,4,5-tetrahydropyridine-2,6-dicarboxylate N-succinyltransferase: dapD (CYK25_002515).
(6) N-Succinyl-2-L-amino-6-oxoheptanedioate <=> N-Succinyl-LL-2,6-diaminoheptanedioate. N-Succinyl-LL-2,6-diaminoheptanedioate + 2-Oxoglutarate <=> N-Succinyl-2-L-amino-6-oxoheptanedioate + L-Glutamate (R04475, EC 2.6.1.17). Catalysed by acetylornithine/N-succinyldiaminopimelate aminotransferase: CYK25_008330.
(7) N-Succinyl-LL-2,6-diaminoheptanedioate <=> LL-2,6-Diaminoheptanedioate. Reaction R02734. No gene is listed for this step.
(8) LL-2,6-Diaminoheptanedioate <=> meso-2,6-Diaminoheptanedioate. Reaction R02735. No gene is listed for this step.
(9) meso-2,6-Diaminoheptanedioate <=> L-Lysine. Reaction R00451 (lysA), as in step 7 of module M00526.

## Heme biosynthesis, plants and bacteria, glutamate => heme (module M00121, partly present)
(1) L-Glutamate <=> L-Glutamyl-tRNA(Glu). tRNA(Glu) + L-Glutamate + ATP <=> L-Glutamyl-tRNA(Glu) + Diphosphate + AMP (R05578, EC 6.1.1.17). Catalysed by glutamyl-tRNA synthetase: CYK25_004280.
(2) L-Glutamyl-tRNA(Glu) <=> (S)-4-Amino-5-oxopentanoate. L-Glutamyl-tRNA(Glu) + NADPH + H+ <=> (S)-4-Amino-5-oxopentanoate + tRNA(Glu) + NADP+ (R04109, EC 1.2.1.70). Catalysed by glutamyl-tRNA reductase: CYK25_010585.
(3) (S)-4-Amino-5-oxopentanoate <=> 5-Aminolevulinate. 5-Aminolevulinate <=> (S)-4-Amino-5-oxopentanoate (R02272, EC 5.4.3.8). Catalysed by glutamate-1-semialdehyde 2,1-aminomutase: CYK25_001160.
(4) 5-Aminolevulinate <=> Porphobilinogen. 2 5-Aminolevulinate <=> Porphobilinogen + 2 H2O (R00036, EC 4.2.1.24). Catalysed by porphobilinogen synthase: hemB (CYK25_010645).
(5) Porphobilinogen <=> Hydroxymethylbilane. 4 Porphobilinogen + H2O <=> Hydroxymethylbilane + 4 Ammonia (R00084, EC 2.5.1.61). Catalysed by hydroxymethylbilane synthase: hemC (CYK25_010605).
(6) Hydroxymethylbilane <=> Uroporphyrinogen III. Hydroxymethylbilane <=> Uroporphyrinogen III + H2O (R03165, EC 4.2.1.75). Catalysed by uroporphyrinogen-III synthase: CYK25_010610.
(7) Uroporphyrinogen III <=> Coproporphyrinogen III. Reaction R03197. No gene is listed for this step.
(8) Coproporphyrinogen III <=> Protoporphyrinogen IX. Reaction R03220 or R06895. No gene is listed for this step.
(9) Protoporphyrinogen IX <=> Protoporphyrin. Protoporphyrinogen IX + 3 Quinone <=> Protoporphyrin + 3 Hydroquinone (R09489, EC 1.3.5.3). Catalysed by menaquinone-dependent protoporphyrinogen oxidase: CYK25_008365.
(10) Protoporphyrin <=> Heme. Protoporphyrin + Fe2+ <=> Heme + 2 H+ (R00310, EC 4.98.1.1). Catalysed by protoporphyrin/coproporphyrin ferrochelatase: CYK25_010580.

## Methionine biosynthesis, aspartate => homoserine => methionine (module M00017, partly present)
(1) L-Aspartate <=> 4-Phospho-L-aspartate. Reaction R00480 (CYK25_007770), as in step 1 of module M00526.
(2) 4-Phospho-L-aspartate <=> L-Aspartate 4-semialdehyde. Reaction R02291 (CYK25_007765), as in step 2 of module M00526.
(3) L-Aspartate 4-semialdehyde <=> L-Homoserine. Reaction R01773 (CYK25_000830), as in step 3 of module M00018. Alternatively: Reaction R01775 (CYK25_000830), as in step 3 of module M00018.
(4) L-Homoserine <=> O-Succinyl-L-homoserine. Succinyl-CoA + L-Homoserine <=> CoA + O-Succinyl-L-homoserine (R01777, EC 2.3.1.46). Catalysed by homoserine O-acetyltransferase/O-succinyltransferase: CYK25_005385.
(5) O-Succinyl-L-homoserine <=> L-Cystathionine. Reaction R03260. No gene is listed for this step.
(6) From the product of step 3: L-Homoserine <=> O-Phospho-L-homoserine. Reaction R01771 (thrB), as in step 4 of module M00018.
(7) O-Phospho-L-homoserine <=> L-Cystathionine. Reaction R13363. No gene is listed for this step.
(8) L-Cystathionine <=> L-Homocysteine. Reaction R01286. No gene is listed for this step.
(9) L-Homocysteine <=> L-Methionine. 5-Methyltetrahydropteroyltri-L-glutamate + L-Homocysteine <=> Tetrahydropteroyltri-L-glutamate + L-Methionine (R04405, EC 2.1.1.14). Catalysed by 5-methyltetrahydropteroyltriglutamate--homocysteine methyltransferase: CYK25_001030.

## C5 isoprenoid biosynthesis, non-mevalonate pathway (module M00096, partly present)
(1) D-Glyceraldehyde 3-phosphate + Pyruvate <=> 1-Deoxy-D-xylulose 5-phosphate. Pyruvate + D-Glyceraldehyde 3-phosphate <=> 1-Deoxy-D-xylulose 5-phosphate + CO2 (R05636, EC 2.2.1.7). Catalysed by 1-deoxy-D-xylulose-5-phosphate synthase: dxs (CYK25_003345).
(2) 1-Deoxy-D-xylulose 5-phosphate <=> 2-C-Methyl-D-erythritol 4-phosphate. 2-C-Methyl-D-erythritol 4-phosphate + NADP+ <=> 1-Deoxy-D-xylulose 5-phosphate + NADPH + H+ (R05688, EC 1.1.1.267). Catalysed by 1-deoxy-D-xylulose-5-phosphate reductoisomerase: dxr (CYK25_002925).
(3) 2-C-Methyl-D-erythritol 4-phosphate <=> 4-(Cytidine 5'-diphospho)-2-C-methyl-D-erythritol. 2-C-Methyl-D-erythritol 4-phosphate + CTP <=> 4-(Cytidine 5'-diphospho)-2-C-methyl-D-erythritol + Diphosphate (R05633, EC 2.7.7.60). Catalysed by 2-C-methyl-D-erythritol 4-phosphate cytidylyltransferase: CYK25_000250.
(4) 4-(Cytidine 5'-diphospho)-2-C-methyl-D-erythritol <=> 2-Phospho-4-(cytidine 5'-diphospho)-2-C-methyl-D-erythritol. Reaction R05634. No gene is listed for this step.
(5) 2-Phospho-4-(cytidine 5'-diphospho)-2-C-methyl-D-erythritol <=> 2-C-Methyl-D-erythritol 2,4-cyclodiphosphate. 2-Phospho-4-(cytidine 5'-diphospho)-2-C-methyl-D-erythritol <=> 2-C-Methyl-D-erythritol 2,4-cyclodiphosphate + CMP (R05637, EC 4.6.1.12). Catalysed by 2-C-methyl-D-erythritol 2,4-cyclodiphosphate synthase: ispF (CYK25_000450).
(6) 2-C-Methyl-D-erythritol 2,4-cyclodiphosphate <=> 1-Hydroxy-2-methyl-2-butenyl 4-diphosphate. 2-C-Methyl-D-erythritol 2,4-cyclodiphosphate + 2 Reduced ferredoxin <=> 1-Hydroxy-2-methyl-2-butenyl 4-diphosphate + H2O + 2 Oxidized ferredoxin (R08689, EC 1.17.7.1). Catalysed by (E)-4-hydroxy-3-methylbut-2-enyl-diphosphate synthase: ispG (CYK25_002935). Alternatively: 1-Hydroxy-2-methyl-2-butenyl 4-diphosphate + H2O + Oxidized flavodoxin <=> 2-C-Methyl-D-erythritol 2,4-cyclodiphosphate + Reduced flavodoxin (R10859, EC 1.17.7.3). Catalysed by (E)-4-hydroxy-3-methylbut-2-enyl-diphosphate synthase: ispG.
(7) 1-Hydroxy-2-methyl-2-butenyl 4-diphosphate <=> Isopentenyl diphosphate. 1-Hydroxy-2-methyl-2-butenyl 4-diphosphate + 2 Reduced ferredoxin + 2 H+ <=> Isopentenyl diphosphate + 2 Oxidized ferredoxin + H2O (R05884, EC 1.17.7.4). Catalysed by 4-hydroxy-3-methylbut-2-en-1-yl diphosphate reductase: CYK25_004140.
(8) Isopentenyl diphosphate <=> Dimethylallyl diphosphate. Reaction R01123. No gene is listed for this step.

## Reductive pentose phosphate cycle (Calvin cycle) (module M00165, partly present)
(1) CO2 + D-Ribulose 1,5-bisphosphate <=> 3-Phospho-D-glycerate. Reaction R00024. No gene is listed for this step.
(2) 3-Phospho-D-glycerate <=> 3-Phospho-D-glyceroyl phosphate. Reaction R01512 (CYK25_004980), as in step 4 of module M00003.
(3) 3-Phospho-D-glyceroyl phosphate <=> D-Glyceraldehyde 3-phosphate. Reaction R01061 (gap), as in step 5 of module M00003.
(4) D-Glyceraldehyde 3-phosphate <=> Glycerone phosphate. Reaction R01015 (tpiA), as in step 6 of module M00003.
(5) D-Glyceraldehyde 3-phosphate + Glycerone phosphate <=> D-Fructose 1,6-bisphosphate. Reaction R01068 (fbaA), as in step 7 of module M00003.
(6) D-Fructose 1,6-bisphosphate <=> D-Fructose 6-phosphate. Reaction R00762. No gene is listed for this step.
(7) D-Fructose 6-phosphate + D-Glyceraldehyde 3-phosphate <=> D-Erythrose 4-phosphate + D-Xylulose 5-phosphate. Reaction R01067. No gene is listed for this step.
(8) D-Erythrose 4-phosphate + Glycerone phosphate <=> Sedoheptulose 1,7-bisphosphate. Sedoheptulose 1,7-bisphosphate <=> Glycerone phosphate + D-Erythrose 4-phosphate (R01829, EC 4.1.2.13). Catalysed by fructose-bisphosphate aldolase, class II: fbaA.
(9) From the product of step 7: D-Erythrose 4-phosphate + D-Fructose 6-phosphate <=> Sedoheptulose 7-phosphate + D-Glyceraldehyde 3-phosphate. Reaction R08575. No gene is listed for this step.
(10) From the product of step 8: Sedoheptulose 1,7-bisphosphate <=> Sedoheptulose 7-phosphate. Reaction R01845. No gene is listed for this step.
(11) Sedoheptulose 7-phosphate + D-Glyceraldehyde 3-phosphate <=> D-Ribose 5-phosphate + D-Xylulose 5-phosphate. Reaction R01641. No gene is listed for this step.
(12) D-Ribose 5-phosphate <=> D-Ribulose 5-phosphate (R01056, EC 5.3.1.6). Catalysed by ribose 5-phosphate isomerase B: CYK25_004685, CYK25_005200.
(13) From the product of step 11: D-Xylulose 5-phosphate <=> D-Ribulose 5-phosphate. D-Ribulose 5-phosphate <=> D-Xylulose 5-phosphate (R01529, EC 5.1.3.1). Catalysed by ribulose-phosphate 3-epimerase: rpe (CYK25_004765).
(14) D-Ribulose 5-phosphate <=> D-Ribulose 1,5-bisphosphate. Reaction R01523. No gene is listed for this step.

## Heme biosynthesis, bacteria, glutamyl-tRNA => coproporphyrin III => heme (module M00926, partly present)
(1) L-Glutamyl-tRNA(Glu) <=> (S)-4-Amino-5-oxopentanoate. Reaction R04109 (CYK25_010585), as in step 2 of module M00121.
(2) (S)-4-Amino-5-oxopentanoate <=> 5-Aminolevulinate. Reaction R02272 (CYK25_001160), as in step 3 of module M00121.
(3) 5-Aminolevulinate <=> Porphobilinogen. Reaction R00036 (hemB), as in step 4 of module M00121.
(4) Porphobilinogen <=> Hydroxymethylbilane. Reaction R00084 (hemC), as in step 5 of module M00121.
(5) Hydroxymethylbilane <=> Uroporphyrinogen III. Reaction R03165 (CYK25_010610), as in step 6 of module M00121.
(6) Uroporphyrinogen III <=> Coproporphyrinogen III. Reaction R03197. No gene is listed for this step.
(7) Coproporphyrinogen III <=> Coproporphyrin III. Reaction R04178. No gene is listed for this step.
(8) Coproporphyrin III <=> Fe-coproporphyrin III. Fe-coproporphyrin III + 2 H+ <=> Coproporphyrin III + Fe2+ (R11329, EC 4.99.1.9). Catalysed by protoporphyrin/coproporphyrin ferrochelatase: CYK25_010580.
(9) Fe-coproporphyrin III <=> Heme. Fe-coproporphyrin III + 2 Hydrogen peroxide <=> Heme + 2 CO2 + 4 H2O (R11522, EC 1.3.98.5). Catalysed by hydrogen peroxide-dependent heme synthase: CYK25_010575.

## Shikimate pathway, phosphoenolpyruvate + erythrose-4P => chorismate (module M00022, partly present)
(1) Phosphoenolpyruvate + D-Erythrose 4-phosphate <=> 2-Dehydro-3-deoxy-D-arabino-heptonate 7-phosphate. Phosphoenolpyruvate + D-Erythrose 4-phosphate + H2O <=> 2-Dehydro-3-deoxy-D-arabino-heptonate 7-phosphate + Orthophosphate (R01826, EC 2.5.1.54). Catalysed by 3-deoxy-7-phosphoheptulonate synthase: CYK25_003155.
(2) 2-Dehydro-3-deoxy-D-arabino-heptonate 7-phosphate <=> 3-Dehydroquinate. 2-Dehydro-3-deoxy-D-arabino-heptonate 7-phosphate <=> 3-Dehydroquinate + Orthophosphate (R03083, EC 4.2.3.4). Catalysed by shikimate kinase / 3-dehydroquinate synthase: aroB (CYK25_004835).
(3) 3-Dehydroquinate <=> 3-Dehydroshikimate. 3-Dehydroquinate <=> 3-Dehydroshikimate + H2O (R03084, EC 4.2.1.10). Catalysed by 3-dehydroquinate dehydratase I: CYK25_005265.
(4) 3-Dehydroshikimate <=> Shikimate. Reaction R02413. No gene is listed for this step.
(5) Shikimate <=> Shikimate 3-phosphate. ATP + Shikimate <=> ADP + Shikimate 3-phosphate (R02412, EC 2.7.1.71). Catalysed by shikimate kinase: CYK25_004830; shikimate kinase / 3-dehydroquinate synthase: aroB.
(6) Shikimate 3-phosphate <=> 5-O-(1-Carboxyvinyl)-3-phosphoshikimate. Phosphoenolpyruvate + Shikimate 3-phosphate <=> Orthophosphate + 5-O-(1-Carboxyvinyl)-3-phosphoshikimate (R03460, EC 2.5.1.19). Catalysed by 3-phosphoshikimate 1-carboxyvinyltransferase: CYK25_005245.
(7) 5-O-(1-Carboxyvinyl)-3-phosphoshikimate <=> Chorismate. 5-O-(1-Carboxyvinyl)-3-phosphoshikimate <=> Chorismate + Orthophosphate (R01714, EC 4.2.3.5). Catalysed by chorismate synthase: aroC (CYK25_004840).

## Menaquinone biosynthesis, chorismate (+ polyprenyl-PP) => menaquinol (module M00116, partly present)
(1) Chorismate <=> Isochorismate (R01717, EC 5.4.4.2). Catalysed by isochorismate synthase: CYK25_001405.
(2) Isochorismate <=> 2-Succinyl-5-enolpyruvyl-6-hydroxy-3-cyclohexene-1-carboxylate. Isochorismate + 2-Oxoglutarate <=> 2-Succinyl-5-enolpyruvyl-6-hydroxy-3-cyclohexene-1-carboxylate + CO2 (R08165, EC 2.2.1.9). Catalysed by 2-succinyl-5-enolpyruvyl-6-hydroxy-3-cyclohexene-1-carboxylate synthase: CYK25_001400.
(3) 2-Succinyl-5-enolpyruvyl-6-hydroxy-3-cyclohexene-1-carboxylate <=> (1R,6R)-6-Hydroxy-2-succinylcyclohexa-2,4-diene-1-carboxylate. Reaction R08166. No gene is listed for this step.
(4) (1R,6R)-6-Hydroxy-2-succinylcyclohexa-2,4-diene-1-carboxylate <=> 2-Succinylbenzoate. 2-Succinylbenzoate + H2O <=> (1R,6R)-6-Hydroxy-2-succinylcyclohexa-2,4-diene-1-carboxylate (R04031, EC 4.2.1.113). Catalysed by o-succinylbenzoate synthase: CYK25_001395.
(5) 2-Succinylbenzoate <=> 2-Succinylbenzoyl-CoA. ATP + 2-Succinylbenzoate + CoA <=> AMP + Diphosphate + 2-Succinylbenzoyl-CoA (R04030, EC 6.2.1.26). Catalysed by o-succinylbenzoate---CoA ligase: CYK25_001380.
(6) 2-Succinylbenzoyl-CoA <=> 1,4-Dihydroxy-2-naphthoyl-CoA. 2-Succinylbenzoyl-CoA <=> 1,4-Dihydroxy-2-naphthoyl-CoA + H2O (R07263, EC 4.1.3.36). Catalysed by naphthoate synthase: CYK25_001390.
(7) 1,4-Dihydroxy-2-naphthoyl-CoA <=> 1,4-Dihydroxy-2-naphthoate. Reaction R07262. No gene is listed for this step.
(8) 1,4-Dihydroxy-2-naphthoate + all-trans-Polyprenyl diphosphate <=> Demethylmenaquinol. all-trans-Polyprenyl diphosphate + 1,4-Dihydroxy-2-naphthoate <=> Demethylmenaquinol + Diphosphate + CO2 (R10757, EC 2.5.1.74). Catalysed by 1,4-dihydroxy-2-naphthoate polyprenyltransferase: CYK25_010330.
(9) Demethylmenaquinol <=> Menaquinol. Reaction R09736. No gene is listed for this step.

## Glyoxylate cycle (module M00012, partly present)
(1) Acetyl-CoA + Oxaloacetate <=> Citrate. Reaction R00351 (CYK25_005290), as in step 1 of module M00010.
(2) Citrate <=> cis-Aconitate. Reaction R01325 (acnA), as in step 2 of module M00010.
(3) cis-Aconitate <=> Isocitrate. Reaction R01900 (acnA), as in step 2 of module M00010.
(4) Isocitrate <=> Glyoxylate. Isocitrate <=> Succinate + Glyoxylate (R00479, EC 4.1.3.1). Catalysed by isocitrate/methylisocitrate lyase: aceA (CYK25_008355).
(5) Acetyl-CoA + Glyoxylate <=> (S)-Malate. (S)-Malate + CoA <=> Acetyl-CoA + H2O + Glyoxylate (R00472, EC 2.3.3.9). Catalysed by malate synthase: aceB (CYK25_008350).
(6) (S)-Malate <=> Oxaloacetate. Reaction R00342. No gene is listed for this step.

## Trehalose biosynthesis, D-glucose-1P => trehalose (module M00565, partly present)
(1) D-Glucose 1-phosphate <=> ADP-glucose. ATP + D-Glucose 1-phosphate <=> Diphosphate + ADP-glucose (R00948, EC 2.7.7.27). Catalysed by glucose-1-phosphate adenylyltransferase: CYK25_003510.
(2) ADP-glucose <=> Amylose. Reaction R02421. No gene is listed for this step.
(3) Amylose <=> Starch (R02110, EC 2.4.1.18). Catalysed by 1,4-alpha-glucan branching enzyme: glgB (CYK25_007090).
(4) Starch <=> Maltodextrin. Starch + n H2O <=> (n+1) Maltodextrin (R11261, EC 3.2.1.68). Catalysed by isoamylase: glgX (CYK25_005880), glgX (CYK25_007015).
(5) Maltodextrin <=> 1-alpha-D-[(1->4)-alpha-D-Glucosyl](n-1)-alpha-D-glucopyranoside (R01824, EC 5.4.99.15). Catalysed by (1->4)-alpha-D-glucan 1-alpha-D-glucosylmutase: treY (CYK25_005885).
(6) 1-alpha-D-[(1->4)-alpha-D-Glucosyl](n-1)-alpha-D-glucopyranoside <=> alpha,alpha-Trehalose. 1-alpha-D-[(1->4)-alpha-D-Glucosyl](n-1)-alpha-D-glucopyranoside + H2O <=> alpha,alpha-Trehalose + Maltodextrin (R11256, EC 3.2.1.141). Catalysed by maltooligosyltrehalose trehalohydrolase: treZ (CYK25_005890).

## Pyrimidine deoxyribonucleotide biosynthesis, UDP => dTTP (module M00938, partly present)
(1) UDP <=> dUDP. Reaction R02018 (nrdF), as in step 7 of module M00053.
(2) dUDP <=> dUTP. Reaction R02331 (ndk), as in step 8 of module M00053.
(3) dUTP <=> dUMP. Reaction R02100. No gene is listed for this step.
(4) dUMP <=> dTMP. dUMP + 5,10-Methylenetetrahydrofolate <=> Dihydrofolate + dTMP (R02101, EC 2.1.1.45). Catalysed by thymidylate synthase: CYK25_006735.
(5) dTMP <=> dTDP. ATP + dTMP <=> ADP + dTDP (R02094, EC 2.7.4.9). Catalysed by dTMP kinase: tmk (CYK25_000130).
(6) dTDP <=> dTTP. ATP + dTDP <=> ADP + dTTP (R02093, EC 2.7.4.6). Catalysed by nucleoside-diphosphate kinase: ndk.

## UDP-MurNAc biosynthesis, Fru-6P => UDP-MurNAc (module M00995, partly present)
(1) D-Fructose 6-phosphate <=> D-Glucosamine 6-phosphate. Reaction R00768. No gene is listed for this step.
(2) D-Glucosamine 6-phosphate <=> alpha-D-Glucosamine 1-phosphate. Reaction R02060. No gene is listed for this step.
(3) alpha-D-Glucosamine 1-phosphate <=> N-Acetyl-alpha-D-glucosamine 1-phosphate. Acetyl-CoA + alpha-D-Glucosamine 1-phosphate <=> CoA + N-Acetyl-alpha-D-glucosamine 1-phosphate (R05332, EC 2.3.1.157). Catalysed by bifunctional UDP-N-acetylglucosamine pyrophosphorylase / glucosamine-1-phosphate N-acetyltransferase: CYK25_006665.
(4) N-Acetyl-alpha-D-glucosamine 1-phosphate <=> UDP-N-acetyl-alpha-D-glucosamine. UTP + N-Acetyl-alpha-D-glucosamine 1-phosphate <=> Diphosphate + UDP-N-acetyl-alpha-D-glucosamine (R00416, EC 2.7.7.23). Catalysed by bifunctional UDP-N-acetylglucosamine pyrophosphorylase / glucosamine-1-phosphate N-acetyltransferase: CYK25_006665.
(5) UDP-N-acetyl-alpha-D-glucosamine <=> UDP-N-acetyl-3-(1-carboxyvinyl)-D-glucosamine. Phosphoenolpyruvate + UDP-N-acetyl-alpha-D-glucosamine <=> UDP-N-acetyl-3-(1-carboxyvinyl)-D-glucosamine + Orthophosphate (R00660, EC 2.5.1.7). Catalysed by UDP-N-acetylglucosamine 1-carboxyvinyltransferase: murA (CYK25_008260).
(6) UDP-N-acetyl-3-(1-carboxyvinyl)-D-glucosamine <=> UDP-N-acetylmuramate. UDP-N-acetylmuramate + NAD+ <=> UDP-N-acetyl-3-(1-carboxyvinyl)-D-glucosamine + NADH + H+ (R03191, EC 1.3.1.98). Catalysed by UDP-N-acetylmuramate dehydrogenase: CYK25_000530. Alternatively: UDP-N-acetylmuramate + NADP+ <=> UDP-N-acetyl-3-(1-carboxyvinyl)-D-glucosamine + NADPH + H+ (R03192, EC 1.3.1.98). Catalysed by UDP-N-acetylmuramate dehydrogenase: CYK25_000530.

## Ornithine-ammonia cycle (module M00978, partly present)
(1) Ammonia <=> L-Glutamine. ATP + L-Glutamate + Ammonia <=> ADP + Orthophosphate + L-Glutamine (R00253, EC 6.3.1.2). Catalysed by glutamine synthetase: glnA (CYK25_010620).
(2) L-Glutamine <=> Carbamoyl phosphate. 2 ATP + L-Glutamine + HCO3- + H2O <=> 2 ADP + Orthophosphate + L-Glutamate + Carbamoyl phosphate (R00575, EC 6.3.5.5). Catalysed by carbamoyl-phosphate synthase small subunit: carA (CYK25_002245).
(3) Carbamoyl phosphate <=> L-Citrulline. Reaction R01398 (argF), as in step 1 of module M00844.
(4) L-Citrulline <=> N-(L-Arginino)succinate. Reaction R01954 (CYK25_008325), as in step 2 of module M00844.
(5) N-(L-Arginino)succinate <=> L-Arginine. Reaction R01086 (argH), as in step 3 of module M00844.
(6) L-Arginine <=> CO2 + Ammonia. Reaction R13308. No gene is listed for this step.

## Guanine ribonucleotide biosynthesis, IMP => GDP,GTP (module M00050, partly present)
(1) IMP <=> Xanthosine 5'-phosphate. Reaction R01130. No gene is listed for this step.
(2) Xanthosine 5'-phosphate <=> GMP. ATP + Xanthosine 5'-phosphate + Ammonia <=> AMP + Diphosphate + GMP (R01230, EC 6.3.5.2). Catalysed by GMP synthase (glutamine-hydrolysing): guaA (CYK25_005185), CYK25_009410. Alternatively: ATP + Xanthosine 5'-phosphate + L-Glutamine + H2O <=> AMP + Diphosphate + GMP + L-Glutamate (R01231, EC 6.3.5.2). Catalysed by GMP synthase (glutamine-hydrolysing): guaA, CYK25_009410.
(3) GMP <=> GDP. ATP + GMP <=> ADP + GDP (R00332, EC 2.7.4.8). Catalysed by guanylate kinase: gmk (CYK25_004800).
(4) GDP <=> GTP. ATP + GDP <=> ADP + GTP (R00330, EC 2.7.4.6). Catalysed by nucleoside-diphosphate kinase: ndk.

## Molybdenum cofactor biosynthesis, GTP => molybdenum cofactor (module M00880, partly present)
(1) GTP <=> (8S)-3',8-Cyclo-7,8-dihydroguanosine 5'-triphosphate. GTP + S-Adenosyl-L-methionine + Reduced acceptor <=> (8S)-3',8-Cyclo-7,8-dihydroguanosine 5'-triphosphate + 5'-Deoxyadenosine + L-Methionine + Acceptor (R09394, EC 4.1.99.22). Catalysed by GTP 3',8-cyclase: moaA (CYK25_010360).
(2) (8S)-3',8-Cyclo-7,8-dihydroguanosine 5'-triphosphate <=> Precursor Z. (8S)-3',8-Cyclo-7,8-dihydroguanosine 5'-triphosphate + H2O <=> Precursor Z + Diphosphate (R11372, EC 4.6.1.17). Catalysed by cyclic pyranopterin monophosphate synthase: moaC (CYK25_010390).
(3) Precursor Z <=> Molybdopterin. Precursor Z + 2 Thiocarboxy-[sulfur-carrier protein] <=> Molybdopterin + 2 Sulfur-carrier protein (R09395, EC 2.8.1.12). Catalysed by molybdopterin synthase catalytic subunit: CYK25_010375.
(4) Molybdopterin <=> Adenylated molybdopterin. Reaction R09726. No gene is listed for this step.
(5) Adenylated molybdopterin <=> Molybdoenzyme molybdenum cofactor. Adenylated molybdopterin + Molybdate <=> Molybdoenzyme molybdenum cofactor + AMP + H2O (R09735, EC 2.10.1.1). Catalysed by molybdopterin molybdotransferase: CYK25_010385.

## Adenine ribonucleotide degradation, AMP => Urate (module M00958, partly present)
(1) AMP <=> IMP. Reaction R00181. No gene is listed for this step.
(2) IMP <=> Inosine. IMP + H2O <=> Inosine + Orthophosphate (R01126, EC 3.1.3.5). Catalysed by 5'-nucleotidase: CYK25_003475.
(3) From the substrate of step 1: AMP <=> Adenosine. AMP + H2O <=> Adenosine + Orthophosphate (R00183, EC 3.1.3.5). Catalysed by 5'-nucleotidase: CYK25_003475.
(4) Adenosine <=> Inosine. Adenosine + H2O <=> Inosine + Ammonia (R01560, EC 3.5.4.4). Catalysed by purine-nucleoside/S-methyl-5'-thioadenosine phosphorylase / adenosine deaminase: pgeF (CYK25_002385).
(5) Inosine <=> Hypoxanthine. Inosine + Orthophosphate <=> Hypoxanthine + alpha-D-Ribose 1-phosphate (R01863, EC 2.4.2.1). Catalysed by purine-nucleoside/S-methyl-5'-thioadenosine phosphorylase / adenosine deaminase: pgeF.
(6) Hypoxanthine <=> Xanthine. Reaction R01768 or R01769. No gene is listed for this step.
(7) Xanthine <=> Urate. Reaction R02103 or R02107. No gene is listed for this step.

## Phenylalanine biosynthesis, chorismate => phenylpyruvate => phenylalanine (module M00024, partly present)
(1) Chorismate <=> Prephenate (R01715, EC 5.4.99.5). Catalysed by chorismate mutase: CYK25_004940.
(2) Prephenate <=> Phenylpyruvate. Prephenate <=> Phenylpyruvate + H2O + CO2 (R01373, EC 4.2.1.51). Catalysed by prephenate dehydratase: pheA (CYK25_007200).
(3) Phenylpyruvate <=> L-Phenylalanine. L-Phenylalanine + 2-Oxoglutarate <=> Phenylpyruvate + L-Glutamate (R00694, EC 2.6.1.1, 2.6.1.9). Catalysed by aspartate aminotransferase: CYK25_000565; histidinol-phosphate aminotransferase: CYK25_006945, hisC.

## Tyrosine biosynthesis, chorismate => HPP => tyrosine (module M00025, partly present)
(1) Chorismate <=> Prephenate. Reaction R01715 (CYK25_004940), as in step 1 of module M00024.
(2) Prephenate <=> 3-(4-Hydroxyphenyl)pyruvate. Prephenate + NAD+ <=> 3-(4-Hydroxyphenyl)pyruvate + CO2 + NADH + H+ (R01728, EC 1.3.1.12). Catalysed by prephenate dehydrogenase: CYK25_004205.
(3) 3-(4-Hydroxyphenyl)pyruvate <=> L-Tyrosine. L-Tyrosine + 2-Oxoglutarate <=> 3-(4-Hydroxyphenyl)pyruvate + L-Glutamate (R00734, EC 2.6.1.1, 2.6.1.9). Catalysed by aspartate aminotransferase: CYK25_000565; histidinol-phosphate aminotransferase: CYK25_006945, hisC.

## C10-C20 isoprenoid biosynthesis, bacteria (module M00364, partly present)
(1) Dimethylallyl diphosphate + Isopentenyl diphosphate <=> Geranyl diphosphate. Dimethylallyl diphosphate + Isopentenyl diphosphate <=> Diphosphate + Geranyl diphosphate (R01658, EC 2.5.1.1). Catalysed by geranylgeranyl diphosphate synthase, type I: CYK25_003175.
(2) Geranyl diphosphate + Isopentenyl diphosphate <=> trans,trans-Farnesyl diphosphate. Geranyl diphosphate + Isopentenyl diphosphate <=> Diphosphate + trans,trans-Farnesyl diphosphate (R02003, EC 2.5.1.10). Catalysed by geranylgeranyl diphosphate synthase, type I: CYK25_003175.
(3) trans,trans-Farnesyl diphosphate + Isopentenyl diphosphate <=> Geranylgeranyl diphosphate. trans,trans-Farnesyl diphosphate + Isopentenyl diphosphate <=> Diphosphate + Geranylgeranyl diphosphate (R02061, EC 2.5.1.29). Catalysed by geranylgeranyl diphosphate synthase, type I: CYK25_003175.

## Adenine ribonucleotide biosynthesis, IMP => ADP,ATP (module M00049, partly present)
(1) IMP <=> N6-(1,2-Dicarboxyethyl)-AMP. Reaction R01135. No gene is listed for this step.
(2) N6-(1,2-Dicarboxyethyl)-AMP <=> AMP. N6-(1,2-Dicarboxyethyl)-AMP <=> Fumarate + AMP (R01083, EC 4.3.2.2). Catalysed by adenylosuccinate lyase: purB.
(3) AMP <=> ADP. ATP + AMP <=> 2 ADP (R00127, EC 2.7.4.3). Catalysed by adenylate kinase: CYK25_009825.
(4) ADP <=> ATP. ATP + NDP <=> ADP + Nucleoside triphosphate (R00331, EC 2.7.4.6). Catalysed by nucleoside-diphosphate kinase: ndk.

## Pyrimidine ribonucleotide biosynthesis, UMP => UDP/UTP,CDP/CTP (module M00052, partly present)
(1) UMP <=> UDP. ATP + UMP <=> ADP + UDP (R00158, EC 2.7.4.22). Catalysed by uridylate kinase: pyrH (CYK25_002895).
(2) UDP <=> UTP. ATP + UDP <=> ADP + UTP (R00156, EC 2.7.4.6). Catalysed by nucleoside-diphosphate kinase: ndk.
(3) UTP <=> CTP. Reaction R00571 or R00573. No gene is listed for this step.
(4) CTP <=> CDP. ATP + CDP <=> ADP + CTP (R00570, EC 2.7.4.6). Catalysed by nucleoside-diphosphate kinase: ndk.

## NAD biosynthesis, aspartate => quinolinate => NAD (module M00115, partly present)
(1) L-Aspartate <=> Iminoaspartate. Reaction R00481 or R07410 or R07407. No gene is listed for this step.
(2) Iminoaspartate <=> Quinolinate. Reaction R04292. No gene is listed for this step.
(3) Quinolinate <=> Nicotinate D-ribonucleotide. Nicotinate D-ribonucleotide + Diphosphate + CO2 <=> Quinolinate + 5-Phospho-alpha-D-ribose 1-diphosphate (R03348, EC 2.4.2.19). Catalysed by nicotinate-nucleotide pyrophosphorylase (carboxylating): CYK25_007185.
(4) Nicotinate D-ribonucleotide <=> Deamino-NAD+. ATP + Nicotinate D-ribonucleotide <=> Diphosphate + Deamino-NAD+ (R03005, EC 2.7.7.18). Catalysed by nicotinate-nucleotide adenylyltransferase: nadD (CYK25_008210).
(5) Deamino-NAD+ <=> NAD+. ATP + Deamino-NAD+ + L-Glutamine + H2O <=> AMP + Diphosphate + NAD+ + L-Glutamate (R00257, EC 6.3.5.1). Catalysed by NAD+ synthase (glutamine-hydrolysing): CYK25_000785.

## Isoleucine biosynthesis, pyruvate => 2-oxobutanoate (module M00535, partly present)
(1) Pyruvate <=> (R)-2-Methylmalate. Reaction R07399. No gene is listed for this step.
(2) (R)-2-Methylmalate <=> 2-Methylmaleate. (R)-2-Methylmalate <=> 2-Methylmaleate + H2O (R03896, EC 4.2.1.35). Catalysed by 3-isopropylmalate/(R)-2-methylmalate dehydratase large subunit: leuC; 3-isopropylmalate/(R)-2-methylmalate dehydratase small subunit: leuD.
(3) 2-Methylmaleate <=> D-erythro-3-Methylmalate. 2-Methylmaleate + H2O <=> D-erythro-3-Methylmalate (R03898, EC 4.2.1.35). Catalysed by 3-isopropylmalate/(R)-2-methylmalate dehydratase large subunit: leuC; 3-isopropylmalate/(R)-2-methylmalate dehydratase small subunit: leuD.
(4) D-erythro-3-Methylmalate <=> 2-Oxobutanoate. 2-Oxobutanoate + CO2 + NADH + H+ <=> D-erythro-3-Methylmalate + NAD+ (R00994, EC 1.1.1.85). Catalysed by 3-isopropylmalate dehydrogenase: CYK25_001130.

## Galactose degradation, Leloir pathway, galactose => alpha-D-glucose-1P (module M00632, partly present)
(1) D-Galactose <=> alpha-D-Galactose (R10619, EC 5.1.3.3). Catalysed by aldose 1-epimerase: CYK25_005925.
(2) alpha-D-Galactose <=> alpha-D-Galactose 1-phosphate. ATP + alpha-D-Galactose <=> ADP + alpha-D-Galactose 1-phosphate (R01092, EC 2.7.1.6). Catalysed by galactokinase: galK (CYK25_007155).
(3) alpha-D-Galactose 1-phosphate + UDP-glucose <=> UDP-alpha-D-galactose + D-Glucose 1-phosphate. Reaction R00955. No gene is listed for this step.
(4) UDP-alpha-D-galactose <=> UDP-glucose. UDP-glucose <=> UDP-alpha-D-galactose (R00291, EC 5.1.3.2). Catalysed by UDP-glucose 4-epimerase: galE (CYK25_000950).

## Cysteine biosynthesis, methionine => cysteine (module M00609, partly present)
(1) L-Methionine <=> S-Adenosyl-L-methionine. Orthophosphate + Diphosphate + S-Adenosyl-L-methionine <=> ATP + L-Methionine + H2O (R00177, EC 2.5.1.6). Catalysed by S-adenosylmethionine synthetase: metK (CYK25_002355), metK (CYK25_007490).
(2) S-Adenosyl-L-methionine <=> S-Adenosyl-L-homocysteine. Reaction R10404. No gene is listed for this step.
